Pathway: Metabolic pathways - Cytobacillus firmus (part 7 of 9)
KEGG pathway cfir01100
Organism: Cytobacillus firmus (Prokaryotes > Bacteria > Bacilli > Cytobacillus)
Derived from the reference map by orthology, which does not show that the pathway is active here.

[Further reactions]
* L-Phenylalanine <=> Phenylpyruvate. L-Phenylalanine + H2O + Oxygen <=> Phenylpyruvate + Ammonia + Hydrogen peroxide (R00689, EC 1.4.3.2). Catalysed by L-amino-acid oxidase: NAF01_15125.
* 2-Phenylacetamide <=> Phenylacetic acid. 2-Phenylacetamide + H2O <=> Phenylacetic acid + Ammonia (R02540, EC 3.5.1.4). Catalysed by amidase: NAF01_04885, NAF01_13705.
* L-Phenylalanine <=> L-Tyrosine. Tetrahydrobiopterin + L-Phenylalanine + Oxygen <=> Dihydrobiopterin + L-Tyrosine + H2O (R01795, EC 1.14.16.1). Catalysed by phenylalanine-4-hydroxylase: NAF01_02905.
* L-Tyrosine <=> 3-(4-Hydroxyphenyl)pyruvate. L-Tyrosine + H2O + NAD+ <=> 3-(4-Hydroxyphenyl)pyruvate + Ammonia + NADH + H+ (R09830, EC 1.4.1.20). Catalysed by phenylalanine dehydrogenase: NAF01_10810.
* Itaconate <=> Itaconyl-CoA. ATP + Itaconate + CoA <=> ADP + Orthophosphate + Itaconyl-CoA (R02404, EC 6.2.1.5). Catalysed by succinyl-CoA synthetase alpha subunit: sucD; succinyl-CoA synthetase beta subunit: sucC.
* Glycerone phosphate <=> Methylglyoxal. Glycerone phosphate <=> Methylglyoxal + Orthophosphate (R01016, EC 4.2.3.3). Catalysed by methylglyoxal synthase: mgsA (NAF01_17460).
* GTP <=> Guanosine 3'-diphosphate 5'-triphosphate. ATP + GTP <=> AMP + Guanosine 3'-diphosphate 5'-triphosphate (R00429, EC 2.7.6.5). Catalysed by GTP diphosphokinase / guanosine-3',5'-bis(diphosphate) 3'-diphosphatase: NAF01_19230; GTP pyrophosphokinase: NAF01_07320, NAF01_12875.
* Guanosine 3',5'-bis(diphosphate) <=> GDP. Guanosine 3',5'-bis(diphosphate) + H2O <=> GDP + Diphosphate (R00336, EC 3.1.7.2). Catalysed by GTP diphosphokinase / guanosine-3',5'-bis(diphosphate) 3'-diphosphatase: NAF01_19230.
* GDP <=> GTP. GTP + Pyruvate <=> GDP + Phosphoenolpyruvate (R00430, EC 2.7.1.40). Catalysed by pyruvate kinase: pyk.
* 3',5'-Cyclic GMP <=> GMP. 3',5'-Cyclic GMP + H2O <=> GMP (R01234, EC 3.1.4.17). Catalysed by 3',5'-cyclic-nucleotide phosphodiesterase: NAF01_11605.
* Guanosine <=> Guanine. Guanosine + H2O <=> Guanine + D-Ribose (R01677, EC 3.2.2.1). Catalysed by purine nucleosidase: NAF01_03285, NAF01_16490, NAF01_16900.
* Guanine <=> GMP. GMP + Diphosphate <=> Guanine + 5-Phospho-alpha-D-ribose 1-diphosphate (R01229, EC 2.4.2.22, 2.4.2.8). Catalysed by hypoxanthine phosphoribosyltransferase: hpt (NAF01_00405); xanthine phosphoribosyltransferase: NAF01_17205.
* Xanthosine <=> Xanthine. Xanthosine + H2O <=> Xanthine + D-Ribose (R02143, EC 3.2.2.1). Catalysed by purine nucleosidase: NAF01_03285, NAF01_16490, NAF01_16900.
* Xanthine <=> Xanthosine 5'-phosphate. Xanthosine 5'-phosphate + Diphosphate <=> Xanthine + 5-Phospho-alpha-D-ribose 1-diphosphate (R02142, EC 2.4.2.22, 2.4.2.8). Catalysed by hypoxanthine phosphoribosyltransferase: hpt; xanthine phosphoribosyltransferase: NAF01_17205.
* Xanthosine 5'-phosphate <=> Xanthosine. Xanthosine 5'-phosphate + H2O <=> Xanthosine + Orthophosphate (R02719, EC 3.1.3.5). Catalysed by 5'-nucleotidase: NAF01_02685; 2',3'-cyclic-nucleotide 2'-phosphodiesterase / 3'-nucleotidase / 5'-nucleotidase: NAF01_04870, NAF01_22975.
* Xanthosine <=> Xanthine. Xanthosine + Orthophosphate <=> Xanthine + alpha-D-Ribose 1-phosphate (R02297, EC 2.4.2.1). Catalysed by purine-nucleoside phosphorylase: NAF01_17940; purine-nucleoside phosphorylase: deoD.
* dGTP <=> dGMP. dGTP + H2O <=> dGMP + Diphosphate (R01855, EC 3.6.1.-). Catalysed by XTP/dITP diphosphohydrolase: NAF01_19650.
* Deoxyguanosine <=> dGMP. ATP + Deoxyguanosine <=> ADP + dGMP (R01967, EC 2.7.1.113). Catalysed by deoxyguanosine kinase: NAF01_00110.
* Deoxyguanosine <=> dGMP. dGMP + H2O <=> Deoxyguanosine + Orthophosphate (R01968, EC 3.1.3.5). Catalysed by 5'-nucleotidase: NAF01_02685; 2',3'-cyclic-nucleotide 2'-phosphodiesterase / 3'-nucleotidase / 5'-nucleotidase: NAF01_04870, NAF01_22975.
* Deoxyguanosine <=> Guanine. Deoxyguanosine + Orthophosphate <=> Guanine + 2-Deoxy-D-ribose 1-phosphate (R01969, EC 2.4.2.1). Catalysed by purine-nucleoside phosphorylase: NAF01_17940; purine-nucleoside phosphorylase: deoD.
* Dihydrofolate <=> Folate. Dihydrofolate + NAD+ <=> Folate + NADH + H+ (R02235, EC 1.5.1.3). Catalysed by dihydrofolate reductase: NAF01_16940.
* Folate <=> Tetrahydrofolate. Tetrahydrofolate + 2 NAD+ <=> Folate + 2 NADH + 2 H+ (R00937, EC 1.5.1.3). Catalysed by dihydrofolate reductase: NAF01_16940.
* Tetrahydrofolate <=> 10-Formyltetrahydrofolate. 10-Formyltetrahydrofolate + H2O <=> Formate + Tetrahydrofolate (R00944, EC 3.5.1.10). Catalysed by formyltetrahydrofolate deformylase: purU (NAF01_02190), purU (NAF01_14535).
* Folinic acid <=> 5,10-Methenyltetrahydrofolate. ATP + Folinic acid + H+ <=> ADP + Orthophosphate + 5,10-Methenyltetrahydrofolate (R02301, EC 6.3.3.2). Catalysed by 5-formyltetrahydrofolate cyclo-ligase: NAF01_05125, NAF01_18570.
* Tetrahydrofolate <=> 10-Formyltetrahydrofolate. L-Methionyl-tRNA + 10-Formyltetrahydrofolate <=> Tetrahydrofolate + N-Formylmethionyl-tRNA (R03940, EC 2.1.2.9). Catalysed by methionyl-tRNA formyltransferase: fmt (NAF01_08925).
* Tetrahydrofolate <=> 5,10-Methenyltetrahydrofolate. 5'-Phosphoribosylglycinamide + 5,10-Methenyltetrahydrofolate + H2O <=> 5'-Phosphoribosyl-N-formylglycinamide + Tetrahydrofolate (R04326, EC 2.1.2.2). Catalysed by phosphoribosylglycinamide formyltransferase 1: purN.
* Folate <=> Tetrahydrofolate. Tetrahydrofolate + 2 NADP+ <=> Folate + 2 NADPH + 2 H+ (R00940, EC 1.5.1.3). Catalysed by dihydrofolate reductase: NAF01_16940.
* Dihydrofolate <=> Folate. Dihydrofolate + NADP+ <=> Folate + NADPH + H+ (R02236, EC 1.5.1.3). Catalysed by dihydrofolate reductase: NAF01_16940.
* L-Methionine <=> 4-Methylthio-2-oxobutanoic acid. L-Methionine + H2O + Oxygen <=> 4-Methylthio-2-oxobutanoic acid + Ammonia + Hydrogen peroxide (R00648, EC 1.4.3.2). Catalysed by L-amino-acid oxidase: NAF01_15125.
* L-Methionine <=> Methanethiol. O-Acetyl-L-homoserine + Methanethiol <=> L-Methionine + Acetate (R00651, EC 2.5.1.49). Catalysed by O-acetylhomoserine (thiol)-lyase: NAF01_21575.
* Thiosulfate <=> Sulfite. Thiosulfate + Cyanide ion <=> Sulfite + Thiocyanate (R01931, EC 2.8.1.1). Catalysed by thiosulfate/3-mercaptopyruvate sulfurtransferase: NAF01_17165.
* Adenosine <=> Adenine. Adenosine + H2O <=> Adenine + D-Ribose (R01245, EC 3.2.2.1). Catalysed by purine nucleosidase: NAF01_03285, NAF01_16490, NAF01_16900.
* Adenosine <=> Adenine. Adenosine + Orthophosphate <=> Adenine + alpha-D-Ribose 1-phosphate (R01561, EC 2.4.2.1). Catalysed by purine-nucleoside phosphorylase: NAF01_17940; purine-nucleoside phosphorylase: deoD; purine-nucleoside/S-methyl-5'-thioadenosine phosphorylase / adenosine deaminase: pgeF.
* AMP <=> Adenine. AMP + Diphosphate <=> Adenine + 5-Phospho-alpha-D-ribose 1-diphosphate (R00190, EC 2.4.2.7). Catalysed by adenine phosphoribosyltransferase: NAF01_19235.
* 3',5'-Cyclic AMP <=> AMP. 3',5'-Cyclic AMP + H2O <=> AMP (R00191, EC 3.1.4.17). Catalysed by 3',5'-cyclic-nucleotide phosphodiesterase: NAF01_11605.
* dATP <=> dADP. dATP + Pyruvate <=> dADP + Phosphoenolpyruvate (R01138, EC 2.7.1.40). Catalysed by pyruvate kinase: pyk.
* dADP <=> dAMP. ATP + dAMP <=> ADP + dADP (R01547, EC 2.7.4.3). Catalysed by adenylate kinase: NAF01_00805.
* dAMP <=> Deoxyadenosine. dAMP + H2O <=> Deoxyadenosine + Orthophosphate (R02088, EC 3.1.3.5). Catalysed by 5'-nucleotidase: NAF01_02685; 2',3'-cyclic-nucleotide 2'-phosphodiesterase / 3'-nucleotidase / 5'-nucleotidase: NAF01_04870, NAF01_22975.
* Deoxyadenosine <=> Deoxyinosine. Deoxyadenosine + H2O <=> Deoxyinosine + Ammonia (R02556, EC 3.5.4.4). Catalysed by adenosine deaminase: add.
* Deoxyadenosine <=> Adenine. Deoxyadenosine + Orthophosphate <=> Adenine + 2-Deoxy-D-ribose 1-phosphate (R02557, EC 2.4.2.1). Catalysed by purine-nucleoside phosphorylase: NAF01_17940; purine-nucleoside phosphorylase: deoD.
* dAMP <=> Deoxyadenosine. ATP + Deoxyadenosine <=> ADP + dAMP (R02089, EC 2.7.1.76). Catalysed by deoxyadenosine/deoxycytidine kinase: NAF01_00105.
* Dimethyl sulfone <=> Methanesulfonic acid. Dimethyl sulfone + 2 Reduced FMN + 2 Oxygen <=> Methanesulfonic acid + Formaldehyde + 2 FMN + 2 H2O (R10203, EC 1.14.14.35). Catalysed by dimethylsulfone monooxygenase: NAF01_03595.
* L-Methionine <=> Methanethiol. L-Methionine + H2O <=> Methanethiol + Ammonia + 2-Oxobutanoate (R00654, EC 4.4.1.11). Catalysed by methionine-gamma-lyase: megL (NAF01_20170).
* L-Methionine <=> L-Methionine S-oxide. L-Methionine + Thioredoxin disulfide + H2O <=> L-Methionine S-oxide + Thioredoxin (R02025, EC 1.8.4.14). Catalysed by L-methionine (R)-S-oxide reductase: NAF01_20165.
* Cob(I)yrinate a,c diamide <=> Adenosyl cobyrinate a,c diamide. Cob(I)yrinate a,c diamide + ATP <=> Adenosyl cobyrinate a,c diamide + Triphosphate (R05220, EC 2.5.1.17). Catalysed by cob(I)alamin adenosyltransferase: NAF01_01260, NAF01_05865; cob(I)alamin adenosyltransferase: NAF01_13925.
* 1-(5'-Phosphoribosyl)-5-amino-4-imidazolecarboxamide <=> 5-Amino-4-imidazolecarboxyamide. 1-(5'-Phosphoribosyl)-5-amino-4-imidazolecarboxamide + Diphosphate <=> 5-Amino-4-imidazolecarboxyamide + 5-Phospho-alpha-D-ribose 1-diphosphate (R04378, EC 2.4.2.7). Catalysed by adenine phosphoribosyltransferase: NAF01_19235.
* Inosine <=> Hypoxanthine. Inosine + H2O <=> Hypoxanthine + D-Ribose (R01770, EC 3.2.2.1). Catalysed by purine nucleosidase: NAF01_03285, NAF01_16490, NAF01_16900.
* Hypoxanthine <=> Adenine. Adenine + H2O <=> Hypoxanthine + Ammonia (R01244, EC 3.5.4.2). Catalysed by adenine deaminase: NAF01_01850, ade (NAF01_11010), NAF01_11110.
* Hypoxanthine <=> Deoxyinosine. Deoxyinosine + Orthophosphate <=> Hypoxanthine + 2-Deoxy-D-ribose 1-phosphate (R02748, EC 2.4.2.1). Catalysed by purine-nucleoside phosphorylase: NAF01_17940; purine-nucleoside phosphorylase: deoD.
* IMP <=> Hypoxanthine. IMP + Diphosphate <=> Hypoxanthine + 5-Phospho-alpha-D-ribose 1-diphosphate (R01132, EC 2.4.2.8). Catalysed by hypoxanthine phosphoribosyltransferase: hpt.
* IMP <=> GMP. IMP + Ammonia + NADP+ <=> GMP + NADPH + H+ (R01134, EC 1.7.1.7). Catalysed by GMP reductase: guaC (NAF01_10070), guaC (NAF01_14005).
* Dimethylallyl diphosphate <=> tRNA containing 6-isopentenyladenosine. Dimethylallyl diphosphate + tRNA adenine <=> Diphosphate + tRNA containing 6-isopentenyladenosine (R01122, EC 2.5.1.75). Catalysed by tRNA dimethylallyltransferase: miaA (NAF01_09670).
* 3-Methyl-2-oxobutanoic acid <=> L-Valine. L-Valine + H2O + NAD+ <=> 3-Methyl-2-oxobutanoic acid + Ammonia + NADH + H+ (R01434, EC 1.4.1.9). Catalysed by leucine dehydrogenase: bcd (NAF01_18210).
* 3-Methyl-2-oxobutanoic acid <=> [Dihydrolipoyllysine-residue (2-methylpropanoyl)transferase] S-(2-methylpropanoyl)dihydrolipoyllysine. 3-Methyl-2-oxobutanoic acid + Enzyme N6-(lipoyl)lysine <=> [Dihydrolipoyllysine-residue (2-methylpropanoyl)transferase] S-(2-methylpropanoyl)dihydrolipoyllysine + CO2 (R01701, EC 1.2.4.4). Catalysed by 2-oxoisovalerate dehydrogenase E1 component subunit alpha: pdhA, NAF01_18195; 2-oxoisovalerate dehydrogenase E1 component subunit beta: NAF01_10820, NAF01_18190.
* 2-Oxobutanoate <=> Propanoyl-CoA. 2-Oxobutanoate + CoA <=> Propanoyl-CoA + Formate (R06987, EC 2.3.1.54). Catalysed by formate C-acetyltransferase: pflB.
* 2-Oxobutanoate <=> 2-(alpha-Hydroxypropyl)thiamine diphosphate. 2-Oxobutanoate + Thiamin diphosphate <=> 2-(alpha-Hydroxypropyl)thiamine diphosphate + CO2 (R10996, EC 1.2.4.4). Catalysed by 2-oxoisovalerate dehydrogenase E1 component subunit alpha: pdhA, NAF01_18195; 2-oxoisovalerate dehydrogenase E1 component subunit beta: NAF01_10820, NAF01_18190.
* 2-(alpha-Hydroxypropyl)thiamine diphosphate <=> Enzyme N6-(S-propyldihydrolipoyl)lysine. 2-(alpha-Hydroxypropyl)thiamine diphosphate + Enzyme N6-(lipoyl)lysine <=> Enzyme N6-(S-propyldihydrolipoyl)lysine + Thiamin diphosphate (R10997, EC 1.2.4.4). Catalysed by 2-oxoisovalerate dehydrogenase E1 component subunit alpha: pdhA, NAF01_18195; 2-oxoisovalerate dehydrogenase E1 component subunit beta: NAF01_10820, NAF01_18190.
* (S)-3-Methyl-2-oxopentanoic acid <=> L-Isoleucine. L-Isoleucine + NAD+ + H2O <=> (S)-3-Methyl-2-oxopentanoic acid + Ammonia + NADH + H+ (R02196, EC 1.4.1.9). Catalysed by leucine dehydrogenase: bcd.
* (S)-3-Methyl-2-oxopentanoic acid <=> [Dihydrolipoyllysine-residue (2-methylpropanoyl)transferase] S-(2-methylbutanoyl)dihydrolipoyllysine. (S)-3-Methyl-2-oxopentanoic acid + Enzyme N6-(lipoyl)lysine <=> [Dihydrolipoyllysine-residue (2-methylpropanoyl)transferase] S-(2-methylbutanoyl)dihydrolipoyllysine + CO2 (R04225, EC 1.2.4.4). Catalysed by 2-oxoisovalerate dehydrogenase E1 component subunit alpha: pdhA, NAF01_18195; 2-oxoisovalerate dehydrogenase E1 component subunit beta: NAF01_10820, NAF01_18190.
* (S)-2-Methylbutanoyl-CoA <=> [Dihydrolipoyllysine-residue (2-methylpropanoyl)transferase] S-(2-methylbutanoyl)dihydrolipoyllysine. (S)-2-Methylbutanoyl-CoA + Enzyme N6-(dihydrolipoyl)lysine <=> CoA + [Dihydrolipoyllysine-residue (2-methylpropanoyl)transferase] S-(2-methylbutanoyl)dihydrolipoyllysine (R03174, EC 2.3.1.168). Catalysed by 2-oxoisovalerate dehydrogenase E2 component (dihydrolipoyl transacylase): NAF01_10825, NAF01_18185.
* alpha-D-Glucose <=> D-Fructose (R00878, EC 5.3.1.5). Catalysed by xylose isomerase: xylA (NAF01_13370).
* D-Fructose <=> D-Fructose 6-phosphate. ATP + D-Fructose <=> ADP + D-Fructose 6-phosphate (R00760, EC 2.7.1.4). Catalysed by fructokinase: NAF01_14390, NAF01_22785.
* D-Fructose 1-phosphate <=> Glycerone phosphate. D-Fructose 1-phosphate <=> Glycerone phosphate + D-Glyceraldehyde (R02568, EC 4.1.2.13). Catalysed by fructose-bisphosphate aldolase, class II: NAF01_23970.
* D-Fructose 1-phosphate <=> D-Fructose 1,6-bisphosphate. ATP + D-Fructose 1-phosphate <=> ADP + D-Fructose 1,6-bisphosphate (R13203, EC 2.7.1.56). Catalysed by 1-phosphofructokinase: pfkB (NAF01_16350).
* D-Mannose <=> D-Mannose 6-phosphate. Protein N(pi)-phospho-L-histidine + D-Mannose <=> Protein histidine + D-Mannose 6-phosphate (R02630, EC 2.7.1.191). Catalysed by mannose PTS system EIIBCA component: NAF01_22790.
* D-Fructose <=> D-Fructose 1-phosphate. Protein N(pi)-phospho-L-histidine + D-Fructose <=> Protein histidine + D-Fructose 1-phosphate (R03232, EC 2.7.1.202). Catalysed by fructose PTS system EIIA component: NAF01_15915; fructose PTS system EIIBC or EIIC component: NAF01_16345.
* alpha-D-Glucose <=> beta-D-Glucose (R01602, EC 5.1.3.3). Catalysed by aldose 1-epimerase: NAF01_13360.
* beta-D-Glucose <=> beta-D-Glucose 6-phosphate. ATP + beta-D-Glucose <=> ADP + beta-D-Glucose 6-phosphate (R01600, EC 2.7.1.2). Catalysed by glucokinase: NAF01_18535.
* alpha-D-Glucose <=> Dextrin. Dextrin + H2O <=> D-Glucose + Dextrin (R01791, EC 3.2.1.10). Catalysed by oligo-1,6-glucosidase: NAF01_07705, NAF01_10410, NAF01_10415, NAF01_23410.
* alpha-D-Glucose 6-phosphate <=> alpha-D-Glucose. Protein N(pi)-phospho-L-histidine + D-Glucose <=> Protein histidine + alpha-D-Glucose 6-phosphate (R02738, EC 2.7.1.199). Catalysed by sugar PTS system EIIA component: NAF01_16860; maltose/glucose PTS system EIICB component: NAF01_03120, malX (NAF01_22815); glucose PTS system EIICBA or EIICB component: ptsG (NAF01_01755).
* CTP <=> CMP. CTP + H2O <=> CMP + Diphosphate (R00515, EC 3.6.1.-). Catalysed by nucleoside triphosphate pyrophosphatase: NAF01_19480.
* CMP <=> Cytidine. CMP + H2O <=> Cytidine + Orthophosphate (R00511, EC 3.1.3.5). Catalysed by 5'-nucleotidase: NAF01_02685; 2',3'-cyclic-nucleotide 2'-phosphodiesterase / 3'-nucleotidase / 5'-nucleotidase: NAF01_04870, NAF01_22975.
* Cytidine <=> Uridine. Cytidine + H2O <=> Uridine + Ammonia (R01878, EC 3.5.4.5). Catalysed by cytidine deaminase: NAF01_03290, NAF01_18795.
* Uracil <=> Cytosine. Cytosine + H2O <=> Uracil + Ammonia (R00974, EC 3.5.4.1). Catalysed by cytosine/creatinine deaminase: NAF01_23320.
* Uracil <=> Pseudouridine 5'-phosphate. Uracil + D-Ribose 5-phosphate <=> Pseudouridine 5'-phosphate + H2O (R01055, EC 4.2.1.70). Catalysed by pseudouridylate synthase: NAF01_05250.
* Cytidine <=> Cytosine. Cytidine + Orthophosphate <=> Cytosine + alpha-D-Ribose 1-phosphate (R02296, EC 2.4.2.2). Catalysed by pyrimidine-nucleoside phosphorylase: NAF01_17935.
* CMP <=> Cytidine. ATP + Cytidine <=> ADP + CMP (R00513, EC 2.7.1.48). Catalysed by uridine kinase: udk (NAF01_19070).
* CMP <=> Cytidine. UTP + Cytidine <=> UDP + CMP (R00516). Catalysed by uridine kinase: udk.
* CMP <=> Cytidine. GTP + Cytidine <=> GDP + CMP (R00517, EC 2.7.1.48). Catalysed by uridine kinase: udk.
* CMP <=> Cytidine. dATP + Cytidine <=> dADP + CMP (R01548). Catalysed by uridine kinase: udk.
* CMP <=> Cytidine. dGTP + Cytidine <=> dGDP + CMP (R02091). Catalysed by uridine kinase: udk.
* CMP <=> Cytidine. dCTP + Cytidine <=> dCDP + CMP (R02371). Catalysed by uridine kinase: udk.
* CMP <=> Cytidine. dUTP + Cytidine <=> dUDP + CMP (R02372). Catalysed by uridine kinase: udk.
* CDP <=> CMP. ATP + CMP <=> ADP + CDP (R00512, EC 2.7.4.25). Catalysed by CMP/dCMP kinase: cmk (NAF01_17660).
* dUDP <=> dUMP. ATP + dUMP <=> ADP + dUDP (R02098, EC 2.7.4.9). Catalysed by dTMP kinase: tmk.
* dUMP <=> dCMP. dCMP + H2O <=> dUMP + Ammonia (R01663, EC 3.5.4.12). Catalysed by dCMP deaminase: NAF01_18945.
* L-Lysine <=> (3S)-3,6-Diaminohexanoate (R00461, EC 5.4.3.2). Catalysed by lysine 2,3-aminomutase: ablA (NAF01_16795).
* D-Lysine <=> 6-Amino-2-oxohexanoate. D-Lysine + 2-Oxo acid <=> 6-Amino-2-oxohexanoate + D-Amino acid (R02851, EC 2.6.1.21). Catalysed by D-alanine transaminase: dat.
* D-Serine <=> Pyruvate. D-Serine <=> Pyruvate + Ammonia (R00221, EC 4.3.1.18). Catalysed by D-serine dehydratase: dsdA (NAF01_13990).
* L-Serine <=> Dehydroalanine. L-Serine <=> Dehydroalanine + H2O (R00590, EC 4.3.1.17). Catalysed by L-serine dehydratase: sdaAB, sdaAA.
* L-Serine <=> 5,10-Methylenetetrahydromethanopterin. L-Serine + 5,6,7,8-Tetrahydromethanopterin <=> 5,10-Methylenetetrahydromethanopterin + Glycine + H2O (R09099, EC 2.1.2.1). Catalysed by glycine hydroxymethyltransferase: NAF01_23860.
* Chitobiose <=> N-Acetyl-D-glucosamine. Chitobiose + H2O <=> 2 N-Acetyl-D-glucosamine (R00022, EC 3.2.1.52). Catalysed by beta-N-acetylhexosaminidase: NAF01_16095.
* Uroporphyrinogen I <=> Coproporphyrinogen I. Uroporphyrinogen I <=> Coproporphyrinogen I + 4 CO2 (R04972, EC 4.1.1.37). Catalysed by uroporphyrinogen decarboxylase: hemE.
* Heme <=> Heme O. Heme + H2O + trans,trans-Farnesyl diphosphate <=> Heme O + Diphosphate (R07411, EC 2.5.1.141). Catalysed by heme o synthase: cyoE (NAF01_08460), cyoE (NAF01_14355).
* Heme O <=> Heme A. Heme O + H2O + 2 Acceptor <=> Heme A + 2 Reduced acceptor (R07412, EC 1.17.99.9). Catalysed by heme a synthase: NAF01_07510, NAF01_08455.
* L-Proline <=> Hydroxyproline. L-Proline + 2-Oxoglutarate + Oxygen <=> Hydroxyproline + Succinate + CO2 (R01252, EC 1.14.11.2). Catalysed by prolyl 4-hydroxylase: NAF01_15120, NAF01_15365.
* Hydroxyproline <=> L-1-Pyrroline-3-hydroxy-5-carboxylate. Hydroxyproline + NAD+ <=> L-1-Pyrroline-3-hydroxy-5-carboxylate + NADH + H+ (R03291, EC 1.5.1.2). Catalysed by pyrroline-5-carboxylate reductase: proC.
* Hydroxyproline <=> L-1-Pyrroline-3-hydroxy-5-carboxylate. Hydroxyproline + NADP+ <=> L-1-Pyrroline-3-hydroxy-5-carboxylate + NADPH + H+ (R03293, EC 1.5.1.2). Catalysed by pyrroline-5-carboxylate reductase: proC.
* L-Proline <=> D-Proline (R01255, EC 5.1.1.4). Catalysed by proline racemase: NAF01_21985.
* alpha-D-Ribose 1-phosphate <=> D-Ribose 5-phosphate (R01057, EC 5.4.2.2, 5.4.2.7). Catalysed by phosphoglucomutase: NAF01_06200, NAF01_22835; phosphopentomutase: deoB (NAF01_17945), NAF01_23470.
* UMP <=> UTP. UTP + H2O <=> UMP + Diphosphate (R00662, EC 3.6.1.-). Catalysed by nucleoside triphosphate pyrophosphatase: NAF01_19480.
* UMP <=> Uridine. UMP + H2O <=> Uridine + Orthophosphate (R00963, EC 3.1.3.5). Catalysed by 5'-nucleotidase: NAF01_02685; 2',3'-cyclic-nucleotide 2'-phosphodiesterase / 3'-nucleotidase / 5'-nucleotidase: NAF01_04870, NAF01_22975.
* UMP <=> Uracil. UMP + Diphosphate <=> Uracil + 5-Phospho-alpha-D-ribose 1-diphosphate (R00966, EC 2.4.2.9). Catalysed by uracil phosphoribosyltransferase: upp (NAF01_23855); pyrimidine operon attenuation protein / uracil phosphoribosyltransferase: pyrR (NAF01_08830).
* UMP <=> Uridine. UTP + Uridine <=> UDP + UMP (R00967). Catalysed by uridine kinase: udk.
* UMP <=> Uridine. GTP + Uridine <=> GDP + UMP (R00968, EC 2.7.1.48). Catalysed by uridine kinase: udk.
* UMP <=> Uridine. ITP + Uridine <=> IDP + UMP (R00970). Catalysed by uridine kinase: udk.
* UMP <=> Uridine. dGTP + Uridine <=> dGDP + UMP (R01880). Catalysed by uridine kinase: udk.
* UMP <=> Uridine. dTTP + Uridine <=> dTDP + UMP (R02097). Catalysed by uridine kinase: udk.
* UMP <=> Uridine. dCTP + Uridine <=> dCDP + UMP (R02327). Catalysed by uridine kinase: udk.
* UMP <=> Uridine. dUTP + Uridine <=> dUDP + UMP (R02332). Catalysed by uridine kinase: udk.
* Thiamin diphosphate <=> Thiamin monophosphate. Thiamin diphosphate + H2O <=> Thiamin monophosphate + Orthophosphate (R00615, EC 3.6.1.-). Catalysed by ribosome biogenesis GTPase / thiamine phosphate phosphatase: rsgA.
* Thiamin diphosphate <=> Thiamin triphosphate. Thiamin diphosphate + ADP <=> Thiamin triphosphate + AMP (R11319, EC 2.7.4.3). Catalysed by adenylate kinase: NAF01_00805.
* Inositol 1-phosphate <=> myo-Inositol. Inositol 1-phosphate + H2O <=> myo-Inositol + Orthophosphate (R01185, EC 3.1.3.25). Catalysed by myo-inositol-1(or 4)-monophosphatase: NAF01_08385.
* 2,4,6/3,5-Pentahydroxycyclohexanone <=> 3D-3,5/4-Trihydroxycyclohexane-1,2-dione. 2,4,6/3,5-Pentahydroxycyclohexanone <=> 3D-3,5/4-Trihydroxycyclohexane-1,2-dione + H2O (R02782, EC 4.2.1.44). Catalysed by inosose dehydratase: NAF01_14880.
* Links Menaquinol and Menaquinone. 2 Menaquinol + Oxygen + n H+ <=> 2 Menaquinone + 2 H2O + n H+ (R09492, EC 7.1.1.5). Catalysed by cytochrome aa3-600 menaquinol oxidase subunit II: qoxA (NAF01_11860); cytochrome aa3-600 menaquinol oxidase subunit I: qoxB (NAF01_11865); cytochrome aa3-600 menaquinol oxidase subunit III: qoxC (NAF01_11870); cytochrome aa3-600 menaquinol oxidase subunit IV: qoxD (NAF01_11875).
* Menaquinone <=> Menaquinol. Menaquinone + H+ + NADH <=> Menaquinol + NAD+ (R02964, EC 1.6.5.2). Catalysed by NAD(P)H dehydrogenase (quinone): wrbA (NAF01_15770); NAD(P)H dehydrogenase (quinone): NAF01_14200.
* 2-Polyprenyl-6-methoxy-1,4-benzoquinone <=> 2-Polyprenyl-3-methyl-6-methoxy-1,4-benzoquinone. 2-Polyprenyl-6-methoxy-1,4-benzoquinone + S-Adenosyl-L-methionine <=> 2-Polyprenyl-3-methyl-6-methoxy-1,4-benzoquinone + S-Adenosyl-L-homocysteine (R08774). Catalysed by demethylmenaquinone methyltransferase / 2-methoxy-6-polyprenyl-1,4-benzoquinol methylase: menG.
* Links Ubiquinol and Ubiquinone. 2 Ubiquinol + Oxygen + 4 H+ <=> 2 Ubiquinone + 2 H2O + 4 H+ (R11325, EC 7.1.1.7). Catalysed by cytochrome bd ubiquinol oxidase subunit I: NAF01_20590, NAF01_21025; cytochrome bd ubiquinol oxidase subunit II: NAF01_20595, NAF01_21020.
* L-Homocysteine <=> Hydrogen sulfide. L-Homocysteine + H2O <=> Hydrogen sulfide + Ammonia + 2-Oxobutanoate (R01283, EC 4.4.1.2). Catalysed by cystathionine gamma-lyase / homocysteine desulfhydrase: NAF01_02895.
* meso-2,6-Diaminoheptanedioate <=> UDP-N-acetylmuramoyl-L-alanyl-gamma-D-glutamyl-meso-2,6-diaminopimelate. ATP + UDP-N-acetylmuramoyl-L-alanyl-D-glutamate + meso-2,6-Diaminoheptanedioate <=> ADP + Orthophosphate + UDP-N-acetylmuramoyl-L-alanyl-gamma-D-glutamyl-meso-2,6-diaminopimelate (R02788, EC 6.3.2.13). Catalysed by UDP-N-acetylmuramoyl-L-alanyl-D-glutamate--2,6-diaminopimelate ligase: NAF01_07575, NAF01_08685.
* UDP-N-acetylmuramoyl-L-alanyl-gamma-D-glutamyl-meso-2,6-diaminopimelate <=> UDP-N-acetylmuramoyl-L-alanyl-D-glutamyl-6-carboxy-L-lysyl-D-alanyl-D-alanine. ATP + UDP-N-acetylmuramoyl-L-alanyl-gamma-D-glutamyl-meso-2,6-diaminopimelate + D-Alanyl-D-alanine <=> ADP + Orthophosphate + UDP-N-acetylmuramoyl-L-alanyl-D-glutamyl-6-carboxy-L-lysyl-D-alanyl-D-alanine (R04617, EC 6.3.2.10). Catalysed by UDP-N-acetylmuramoyl-tripeptide--D-alanyl-D-alanine ligase: NAF01_01305.
* UDP-N-acetylmuramoyl-L-alanyl-D-glutamyl-6-carboxy-L-lysyl-D-alanyl-D-alanine <=> Undecaprenyl-diphospho-N-acetylmuramoyl-L-alanyl-D-glutamyl-meso-2,6-diaminopimeloyl-D-alanyl-D-alanine. UDP-N-acetylmuramoyl-L-alanyl-D-glutamyl-6-carboxy-L-lysyl-D-alanyl-D-alanine + di-trans,poly-cis-Undecaprenyl phosphate <=> UMP + Undecaprenyl-diphospho-N-acetylmuramoyl-L-alanyl-D-glutamyl-meso-2,6-diaminopimeloyl-D-alanyl-D-alanine (R05630, EC 2.7.8.13). Catalysed by phospho-N-acetylmuramoyl-pentapeptide-transferase: mraY (NAF01_08695).
* Undecaprenyl-diphospho-N-acetylmuramoyl-L-alanyl-D-glutamyl-meso-2,6-diaminopimeloyl-D-alanyl-D-alanine <=> Undecaprenyl-diphospho-N-acetylmuramoyl-(N-acetylglucosamine)-L-alanyl-D-glutamyl-meso-2,6-diaminopimeloyl-D-alanyl-D-alanine. Undecaprenyl-diphospho-N-acetylmuramoyl-L-alanyl-D-glutamyl-meso-2,6-diaminopimeloyl-D-alanyl-D-alanine + UDP-N-acetyl-alpha-D-glucosamine <=> Undecaprenyl-diphospho-N-acetylmuramoyl-(N-acetylglucosamine)-L-alanyl-D-glutamyl-meso-2,6-diaminopimeloyl-D-alanyl-D-alanine + UDP (R05032, EC 2.4.1.227). Catalysed by UDP-N-acetylglucosamine--N-acetylmuramyl-(pentapeptide) pyrophosphoryl-undecaprenol N-acetylglucosamine transferase: murG (NAF01_08710).
* Sucrose <=> D-Glucose + D-Fructose. Sucrose + H2O <=> D-Fructose + D-Glucose (R00801, EC 3.2.1.10, 3.2.1.20, 3.2.1.26). Catalysed by oligo-1,6-glucosidase: NAF01_07705, NAF01_10410, NAF01_10415, NAF01_23410; alpha-glucosidase: NAF01_24320; beta-fructofuranosidase: NAF01_14395.
* D-Glucuronolactone <=> D-Glucarate. D-Glucuronolactone + NAD+ + 2 H2O <=> D-Glucarate + NADH + H+ (R02957, EC 1.2.1.3). Catalysed by aldehyde dehydrogenase (NAD+): NAF01_11550, NAF01_12425, NAF01_21970.
* 2,5-Dioxopentanoate <=> 2-Oxoglutarate. 2,5-Dioxopentanoate + NAD+ + H2O <=> 2-Oxoglutarate + NADH + H+ (R11768, EC 1.2.1.-). Catalysed by alpha-ketoglutaric semialdehyde dehydrogenase: NAF01_04470, NAF01_10315, NAF01_22355.
* O-Succinyl-L-homoserine <=> 2-Oxobutanoate. O-Succinyl-L-homoserine + H2O <=> 2-Oxobutanoate + Succinate + Ammonia (R00999, EC 2.5.1.48). Catalysed by cystathionine gamma-synthase: NAF01_11755.
* O-Succinyl-L-homoserine <=> L-Homocysteine. O-Succinyl-L-homoserine + Hydrogen sulfide <=> L-Homocysteine + Succinate (R01288, EC 2.5.1.48). Catalysed by cystathionine gamma-synthase: NAF01_11755.
* Indole-3-acetaldehyde <=> Indole-3-acetate. Indole-3-acetaldehyde + NAD+ + H2O <=> Indole-3-acetate + NADH + H+ (R02678, EC 1.2.1.3). Catalysed by aldehyde dehydrogenase (NAD+): NAF01_11550, NAF01_12425, NAF01_21970.
* L-Tryptophan <=> Indolepyruvate. L-Tryptophan + H2O + Oxygen <=> Indolepyruvate + Ammonia + Hydrogen peroxide (R00677, EC 1.4.3.2). Catalysed by L-amino-acid oxidase: NAF01_15125.
* (Indol-3-yl)acetamide <=> Indole-3-acetate. (Indol-3-yl)acetamide + H2O <=> Indole-3-acetate + Ammonia (R03096, EC 3.5.1.4). Catalysed by amidase: NAF01_04885, NAF01_13705.
* L-Formylkynurenine <=> Formylanthranilate. L-Formylkynurenine + H2O <=> Formylanthranilate + L-Alanine (R03936, EC 3.7.1.3). Catalysed by kynureninase: kynU.
* Formylanthranilate <=> Anthranilate. Formylanthranilate + H2O <=> Formate + Anthranilate (R00988, EC 3.5.1.9). Catalysed by arylformamidase: kynB.
* Anthranilate <=> L-Kynurenine. L-Kynurenine + H2O <=> Anthranilate + L-Alanine (R00987, EC 3.7.1.3). Catalysed by kynureninase: kynU.
* 3-Hydroxyanthranilate <=> Cinnavalininate. 2 3-Hydroxyanthranilate + 4 Oxygen <=> Cinnavalininate + 2 Superoxide + 2 Hydrogen peroxide + 2 H+ (R02670, EC 1.11.1.6). Catalysed by catalase: NAF01_04640, NAF01_10165, katA (NAF01_10870).
* Nicotinate D-ribonucleotide <=> Nicotinate. Nicotinate D-ribonucleotide + Diphosphate + ADP + Orthophosphate <=> Nicotinate + 5-Phospho-alpha-D-ribose 1-diphosphate + ATP + H2O + H+ (R01724, EC 6.3.4.21). Catalysed by nicotinate phosphoribosyltransferase: NAF01_11670, NAF01_20265.
